One subsystem of AGORA2 Escherichia coli H397, a genome-scale metabolic model of Escherichia coli H397, version 2.01: 15 reactions and 23 genes.

reaction | equation | compartment | EC | gene rule | PMID
4-amino-5-hydroxymethyl-2-methylpyrimidine synthetase | 5-amino-1-(5-phospho-D-ribosyl)imidazole + H2O => 4-Amino-5-hydroxymethyl-2-methylpyrimidine + glycolaldehyde + 0.5 O2 + phosphate | cytosol | - | ESPG_RS00520 | -
hydroxymethylpyrimidine kinase (ATP) | 4-Amino-5-hydroxymethyl-2-methylpyrimidine + ATP => 4-Amino-2-methyl-5-phosphomethylpyrimidine + ADP + H+ | cytosol | 2.7.1.49 | ESPG_RS21770 | -
phosphomethylpyrimidine kinase | 4-Amino-2-methyl-5-phosphomethylpyrimidine + ATP => 2-Methyl-4-amino-5-hydroxymethylpyrimidine diphosphate + ADP | cytosol | 2.7.4.7 | 656398.3.575_18.peg | -
thiamine-phosphate diphosphorylase | 2-Methyl-4-amino-5-hydroxymethylpyrimidine diphosphate + 4-Methyl-5-(2-phosphoethyl)-thiazole + H+ => Diphosphate + Thiamin monophosphate | cytosol | 2.5.1.3 | ESPG_RS00515 | -
Thiamin Phosphatase | H2O + Thiamin monophosphate => phosphate + Thiamin | cytosol | 3.1.3.1, 3.1.3.100, 3.1.3.2 | WP_001298457.1 | -
thiamine kinase | ATP + Thiamin => ADP + H+ + Thiamin monophosphate | cytosol | 2.7.1.89 | ESPG_RS13600 or WP_001116600.1 | -
thiamine-phosphate kinase | ATP + Thiamin monophosphate => ADP + Thiamine diphosphate | cytosol | 2.7.4.16 | ESPG_RS16715 or WP_000742109.1 | -
Thiamine-phosphate diphosphorylase | 2-Methyl-4-amino-5-hydroxymethylpyrimidine diphosphate + 4-Methyl-5-[2-(phosphonooxy)ethyl]-1,3-thiazole-2-carboxylate + 2 H+ <=> CO2 + Diphosphate + Thiamin monophosphate | cytosol | - | 656398.3.5084_5.peg | -
thiaminase | H2O + Thiamin => 4-Amino-5-hydroxymethyl-2-methylpyrimidine + 4-Methyl-5-(2-hydroxyethyl)-thiazole + H+ | cytosol | 3.5.99.2 | WP_000766886.1 or ESPG_RS15645 or WP_001237072.1 | -
hydroxyethylthiazole kinase | 4-Methyl-5-(2-hydroxyethyl)-thiazole + ATP => 4-Methyl-5-(2-phosphoethyl)-thiazole + ADP + H+ | cytosol | 2.7.1.50 | WP_001195614.1 or ESPG_RS21775 | -
4-amino-2-methyl-5-phosphomethylpyrimidine synthetase | 5-amino-1-(5-phospho-D-ribosyl)imidazole + H2O + NAD+ => 4-Amino-2-methyl-5-phosphomethylpyrimidine + 2 Formate + 3 H+ + NADH | cytosol | - | - | -
4-amino-2-methyl-5-phosphomethylpyrimidine synthetase | 5-amino-1-(5-phospho-D-ribosyl)imidazole + S-Adenosyl-L-methionine => 4-Amino-2-methyl-5-phosphomethylpyrimidine + carbon monoxide + 5-Deoxyadenosine + Formate + 2 H+ + L-methionine | cytosol | - | 656398.3.5083_16.peg | -
tRNA uracil 4-sulfurtransferase | Adenylyl-[ThiS protein] + S-sulfanylcysteine-[IscS protein] + NADPH <=> AMP + HS-[IscS protein] + NADP+ + Thiocarboxy-[ThiS protein] | cytosol | - | 656398.3.1650_15.peg | -
Thiazole synthase | 1-deoxy-D-xylulose 5-phosphate + Iminoglycine + Thiocarboxy-[ThiS protein] <=> 2-[(2R,5Z)-2-Carboxy-4-methylthiazol-5(2H)-ylidene]ethyl phosphate + 2 H2O + H+ + [ThiS protein] | cytosol | - | 656398.3.5087.peg | -
thiazole phosphate synthesis | ATP + L-cysteine + 1-deoxy-D-xylulose 5-phosphate + L-tyrosine => 4-Hydroxy-benzyl alcohol + 4-Methyl-5-(2-phosphoethyl)-thiazole + L-alanine + AMP + CO2 + H2O + H+ + Diphosphate | cytosol | - | ESPG_RS00510 and unknown gene and (WP_001166228.1 or ESPG_RS00505) and WP_000144575.1 and unknown gene and ESPG_RS00500 | -

Genes: ESPG_RS00520, 656398.3.5083_16.peg, 656398.3.5087.peg, WP_001195614.1, ESPG_RS21775, ESPG_RS21770, 656398.3.575_18.peg, 656398.3.1650_15.peg, WP_001298457.1, ESPG_RS00510, WP_001166228.1, ESPG_RS00505, WP_000144575.1, ESPG_RS00500, ESPG_RS13600, WP_001116600.1, WP_000766886.1, ESPG_RS15645, WP_001237072.1, ESPG_RS16715, WP_000742109.1, ESPG_RS00515, 656398.3.5084_5.peg

Subsystem: Thiamine metabolism